Oxford Tomato Core Model (cropsinsilico/ODE_FBA_Photosynthesis2021): chorismate biosynthesis
Organism: an organism or community that the file does not name
7 reactions.

- H2O + ERYTHROSE-4P + PHOSPHO-ENOL-PYRUVATE => 3-DEOXY-D-ARABINO-HEPTULOSONATE-7-P + Pi in the plastid. DAHPSYN-RXN:2-dehydro-3-deoxyphosphoheptonate aldolase (EC 2.5.1.54), no gene assigned.
- 3-DEOXY-D-ARABINO-HEPTULOSONATE-7-P => 5-Dehydroquinate + Pi in the plastid. 3-DEHYDROQUINATE-SYNTHASE-RXN:NIL (EC 4.2.3.4), no gene assigned.
- 5-Dehydroquinate => H+ + 3-DEHYDRO-SHIKIMATE + H2O in the plastid. 3-DEHYDROQUINATE-DEHYDRATASE-RXN:NIL (EC 4.2.1.10), no gene assigned.
- 2 H+ + 3-DEHYDRO-SHIKIMATE + NADPH => NADP + Shikimate in the plastid. SHIKIMATE-5-DEHYDROGENASE-RXN:Shikimate 5-dehydrogenase (EC 1.1.1.25), no gene assigned.
- 0.1 aATP + Shikimate + 0.9 ATP => 0.9 H+ + 0.8 ADP + 0.2 aADP + SHIKIMATE-5P in the plastid. SHIKIMATE-KINASE-RXN:shikimate-kinase (EC 2.7.1.71), no gene assigned.
- SHIKIMATE-5P + PHOSPHO-ENOL-PYRUVATE => Pi + 3-ENOLPYRUVYL-SHIKIMATE-5P in the plastid. 2.5.1.19-RXN:NIL, no gene assigned.
- 3-ENOLPYRUVYL-SHIKIMATE-5P => Chorismate + Pi in the plastid. CHORISMATE-SYNTHASE-RXN:Chorismate synthase (EC 4.2.3.5), no gene assigned.